Biosynthesis of amino acids - Vibrio sp. STUT-A11
KEGG pathway vib01230
Organism: Vibrio sp. STUT-A11 (Prokaryotes > Bacteria > other Gammaproteobacteria > Vibrio)
Derived from the reference map by orthology, which does not show that the pathway is active here.
Only part of this genome's gene assignments is listed here.
Class: Pathway map

This map presents a modular architecture of the biosynthesis pathways of twenty amino acids, which may be viewed as consisting of the core part and its extensions. The core part is the KEGG module for conversion of three-carbon compounds from glyceraldehyde-3P to pyruvate, together with the pathways around serine and glycine. This KEGG module is the most conserved one in the KEGG MODULE database and is found in almost all the completely sequenced genomes. The extensions are the pathways containing the reaction modules RM001, RM033, RM032, and RM002 for biosynthesis of branched-chain amino acids (left) and basic amino acids (bottom), and the pathways for biosynthesis of histidine and aromatic amino acids (top right). It is interesting to note that the so-called essential amino acids that cannot be synthesized in human and other organisms generally appear in these extensions. Furthermore, the bottom extension of basic amino acids appears to be most divergent containing multiple pathways for lysine biosynthesis and multiple gene sets for arginine biosynthesis.

Lysine biosynthesis, succinyl-DAP pathway, aspartate => lysine (module M00016, complete in this genome)
1) L-Aspartate => 4-Phospho-L-aspartate. ATP + L-Aspartate <=> ADP + 4-Phospho-L-aspartate (R00480, EC 2.7.2.4). Catalysed by bifunctional aspartokinase / homoserine dehydrogenase 1: thrA (VspSTUT11_25170).
2) 4-Phospho-L-aspartate => L-Aspartate 4-semialdehyde. L-Aspartate 4-semialdehyde + Orthophosphate + NADP+ <=> 4-Phospho-L-aspartate + NADPH + H+ (R02291, EC 1.2.1.11). Catalysed by aspartate-semialdehyde dehydrogenase: asd_1 (VspSTUT11_07780), asd_2 (VspSTUT11_08270).
3) L-Aspartate 4-semialdehyde => (2S,4S)-4-Hydroxy-2,3,4,5-tetrahydrodipicolinate. Reaction R10147.
4) (2S,4S)-4-Hydroxy-2,3,4,5-tetrahydrodipicolinate => 2,3,4,5-Tetrahydrodipicolinate. 2,3,4,5-Tetrahydrodipicolinate + NAD+ + H2O <=> (2S,4S)-4-Hydroxy-2,3,4,5-tetrahydrodipicolinate + NADH + H+ (R04198, EC 1.17.1.8). Catalysed by 4-hydroxy-tetrahydrodipicolinate reductase: dapB (VspSTUT11_25370). Alternatively: 2,3,4,5-Tetrahydrodipicolinate + NADP+ + H2O <=> (2S,4S)-4-Hydroxy-2,3,4,5-tetrahydrodipicolinate + NADPH + H+ (R04199, EC 1.17.1.8). Catalysed by 4-hydroxy-tetrahydrodipicolinate reductase: dapB.
5) 2,3,4,5-Tetrahydrodipicolinate => N-Succinyl-2-L-amino-6-oxoheptanedioate. Succinyl-CoA + 2,3,4,5-Tetrahydrodipicolinate + H2O <=> CoA + N-Succinyl-2-L-amino-6-oxoheptanedioate (R04365, EC 2.3.1.117). Catalysed by 2,3,4,5-tetrahydropyridine-2,6-dicarboxylate N-succinyltransferase: dapD (VspSTUT11_05920).
6) N-Succinyl-2-L-amino-6-oxoheptanedioate => N-Succinyl-LL-2,6-diaminoheptanedioate. N-Succinyl-LL-2,6-diaminoheptanedioate + 2-Oxoglutarate <=> N-Succinyl-2-L-amino-6-oxoheptanedioate + L-Glutamate (R04475, EC 2.6.1.17). Catalysed by acetylornithine/N-succinyldiaminopimelate aminotransferase: argD (VspSTUT11_02120).
7) N-Succinyl-LL-2,6-diaminoheptanedioate => LL-2,6-Diaminoheptanedioate. N-Succinyl-LL-2,6-diaminoheptanedioate + H2O <=> Succinate + LL-2,6-Diaminoheptanedioate (R02734, EC 3.5.1.18). Catalysed by succinyl-diaminopimelate desuccinylase: dapE (VspSTUT11_06980).
8) LL-2,6-Diaminoheptanedioate <=> meso-2,6-Diaminoheptanedioate (R02735, EC 5.1.1.7). Catalysed by diaminopimelate epimerase: dapF (VspSTUT11_00630).
9) meso-2,6-Diaminoheptanedioate => L-Lysine. meso-2,6-Diaminoheptanedioate <=> L-Lysine + CO2 (R00451, EC 4.1.1.20). Catalysed by diaminopimelate decarboxylase: lysA (VspSTUT11_00620).

Methionine biosynthesis, aspartate => homoserine => methionine (module M00017, complete in this genome)
1) L-Aspartate => 4-Phospho-L-aspartate. Reaction R00480 (thrA), as in step 1 of module M00016.
2) 4-Phospho-L-aspartate => L-Aspartate 4-semialdehyde. Reaction R02291 (asd_1, asd_2), as in step 2 of module M00016.
3) L-Aspartate 4-semialdehyde => L-Homoserine. L-Homoserine + NAD+ <=> L-Aspartate 4-semialdehyde + NADH + H+ (R01773, EC 1.1.1.3). Catalysed by bifunctional aspartokinase / homoserine dehydrogenase 1: thrA. Alternatively: L-Homoserine + NADP+ <=> L-Aspartate 4-semialdehyde + NADPH + H+ (R01775, EC 1.1.1.3). Catalysed by bifunctional aspartokinase / homoserine dehydrogenase 1: thrA.
4) L-Homoserine => O-Succinyl-L-homoserine. Succinyl-CoA + L-Homoserine <=> CoA + O-Succinyl-L-homoserine (R01777, EC 2.3.1.46). Catalysed by homoserine O-succinyltransferase/O-acetyltransferase: metA (VspSTUT11_16950).
5) O-Succinyl-L-homoserine => L-Cystathionine. O-Succinyl-L-homoserine + L-Cysteine <=> L-Cystathionine + Succinate (R03260, EC 2.5.1.48). Catalysed by cystathionine gamma-synthase: VspSTUT11_02410.
6) From the product of step 3: L-Homoserine => O-Phospho-L-homoserine. ATP + L-Homoserine <=> ADP + O-Phospho-L-homoserine (R01771, EC 2.7.1.39). Catalysed by homoserine kinase: thrB (VspSTUT11_25160).
7) O-Phospho-L-homoserine => L-Cystathionine. Reaction R13363.
8) L-Cystathionine => L-Homocysteine. L-Cystathionine + H2O <=> L-Homocysteine + Ammonia + Pyruvate (R01286, EC 4.4.1.13). Catalysed by cysteine-S-conjugate beta-lyase: VspSTUT11_45180.
9) L-Homocysteine => L-Methionine. 5-Methyltetrahydrofolate + L-Homocysteine <=> Tetrahydrofolate + L-Methionine (R00946, EC 2.1.1.13). Catalysed by 5-methyltetrahydrofolate--homocysteine methyltransferase: metH (VspSTUT11_02850).

Valine/isoleucine biosynthesis, pyruvate => valine / 2-oxobutanoate => isoleucine (module M00019, complete in this genome)
1) Pyruvate => (S)-2-Acetolactate. (S)-2-Acetolactate + CO2 <=> 2 Pyruvate (R00226, EC 2.2.1.6). Catalysed by acetolactate synthase I/III small subunit: ilvH (VspSTUT11_26140); acetolactate synthase II small subunit: ilvM (VspSTUT11_29500).
2) (S)-2-Acetolactate <=> 3-Hydroxy-3-methyl-2-oxobutanoic acid (R05071, EC 1.1.1.86). Catalysed by ketol-acid reductoisomerase: ilvC (VspSTUT11_29170).
3) 3-Hydroxy-3-methyl-2-oxobutanoic acid => (R)-2,3-Dihydroxy-3-methylbutanoate. (R)-2,3-Dihydroxy-3-methylbutanoate + NADP+ <=> 3-Hydroxy-3-methyl-2-oxobutanoic acid + NADPH + H+ (R04440, EC 1.1.1.86). Catalysed by ketol-acid reductoisomerase: ilvC.
Alternative to steps 2-3: (S)-2-Acetolactate => (R)-2,3-Dihydroxy-3-methylbutanoate. (R)-2,3-Dihydroxy-3-methylbutanoate + NADP+ <=> (S)-2-Acetolactate + NADPH + H+ (R04439, EC 1.1.1.86). Catalysed by ketol-acid reductoisomerase: ilvC.
4) (R)-2,3-Dihydroxy-3-methylbutanoate => 3-Methyl-2-oxobutanoic acid. (R)-2,3-Dihydroxy-3-methylbutanoate <=> 3-Methyl-2-oxobutanoic acid + H2O (R04441, EC 4.2.1.9). Catalysed by dihydroxy-acid dehydratase: ilvD (VspSTUT11_29510).
5) 3-Methyl-2-oxobutanoic acid <=> L-Valine. Reaction R01214.
6) New starting compound: 2-Oxobutanoate => (S)-2-Aceto-2-hydroxybutanoate. Pyruvate + 2-Oxobutanoate <=> (S)-2-Aceto-2-hydroxybutanoate + CO2 (R08648, EC 2.2.1.6). Catalysed by acetolactate synthase I/III small subunit: ilvH; acetolactate synthase II small subunit: ilvM.
7) (S)-2-Aceto-2-hydroxybutanoate <=> (R)-3-Hydroxy-3-methyl-2-oxopentanoate (R05069, EC 1.1.1.86). Catalysed by ketol-acid reductoisomerase: ilvC.
8) (R)-3-Hydroxy-3-methyl-2-oxopentanoate => (R)-2,3-Dihydroxy-3-methylpentanoate. (R)-2,3-Dihydroxy-3-methylpentanoate + NADP+ <=> (R)-3-Hydroxy-3-methyl-2-oxopentanoate + NADPH + H+ (R05068, EC 1.1.1.86). Catalysed by ketol-acid reductoisomerase: ilvC.
9) (R)-2,3-Dihydroxy-3-methylpentanoate => (S)-3-Methyl-2-oxopentanoic acid. (R)-2,3-Dihydroxy-3-methylpentanoate <=> (S)-3-Methyl-2-oxopentanoic acid + H2O (R05070, EC 4.2.1.9). Catalysed by dihydroxy-acid dehydratase: ilvD.
10) (S)-3-Methyl-2-oxopentanoic acid <=> L-Isoleucine. Reaction R02199.

Histidine biosynthesis, PRPP => histidine (module M00026, complete in this genome)
1) 5-Phospho-alpha-D-ribose 1-diphosphate => 1-(5-Phospho-D-ribosyl)-ATP. 1-(5-Phospho-D-ribosyl)-ATP + Diphosphate <=> ATP + 5-Phospho-alpha-D-ribose 1-diphosphate (R01071, EC 2.4.2.17). Catalysed by ATP phosphoribosyltransferase: hisG (VspSTUT11_19060).
2) 1-(5-Phospho-D-ribosyl)-ATP => Phosphoribosyl-AMP. 1-(5-Phospho-D-ribosyl)-ATP + H2O <=> Phosphoribosyl-AMP + Diphosphate (R04035, EC 3.6.1.31). Catalysed by phosphoribosyl-AMP cyclohydrolase / phosphoribosyl-ATP pyrophosphohydrolase: hisI (VspSTUT11_18990).
3) Phosphoribosyl-AMP => 5-(5-Phospho-D-ribosylaminoformimino)-1-(5-phosphoribosyl)-imidazole-4-carboxamide. Phosphoribosyl-AMP + H2O <=> 5-(5-Phospho-D-ribosylaminoformimino)-1-(5-phosphoribosyl)-imidazole-4-carboxamide (R04037, EC 3.5.4.19). Catalysed by phosphoribosyl-AMP cyclohydrolase / phosphoribosyl-ATP pyrophosphohydrolase: hisI.
4) 5-(5-Phospho-D-ribosylaminoformimino)-1-(5-phosphoribosyl)-imidazole-4-carboxamide <=> N-(5'-Phospho-D-1'-ribulosylformimino)-5-amino-1-(5''-phospho-D-ribosyl)-4-imidazolecarboxamide (R04640, EC 5.3.1.16). Catalysed by phosphoribosylformimino-5-aminoimidazole carboxamide ribotide isomerase: hisA (VspSTUT11_19010).
5) N-(5'-Phospho-D-1'-ribulosylformimino)-5-amino-1-(5''-phospho-D-ribosyl)-4-imidazolecarboxamide => D-erythro-1-(Imidazol-4-yl)glycerol 3-phosphate. N-(5'-Phospho-D-1'-ribulosylformimino)-5-amino-1-(5''-phospho-D-ribosyl)-4-imidazolecarboxamide + L-Glutamine <=> D-erythro-1-(Imidazol-4-yl)glycerol 3-phosphate + 1-(5'-Phosphoribosyl)-5-amino-4-imidazolecarboxamide + L-Glutamate (R04558, EC 4.3.2.10). Catalysed by imidazole glycerol-phosphate synthase subunit HisF: hisF (VspSTUT11_19000); imidazole glycerol-phosphate synthase subunit HisH: hisH (VspSTUT11_19020).
6) D-erythro-1-(Imidazol-4-yl)glycerol 3-phosphate => 3-(Imidazol-4-yl)-2-oxopropyl phosphate. D-erythro-1-(Imidazol-4-yl)glycerol 3-phosphate <=> 3-(Imidazol-4-yl)-2-oxopropyl phosphate + H2O (R03457, EC 4.2.1.19). Catalysed by imidazoleglycerol-phosphate dehydratase / histidinol-phosphatase: hisB (VspSTUT11_19030).
7) 3-(Imidazol-4-yl)-2-oxopropyl phosphate => L-Histidinol phosphate. L-Histidinol phosphate + 2-Oxoglutarate <=> 3-(Imidazol-4-yl)-2-oxopropyl phosphate + L-Glutamate (R03243, EC 2.6.1.9). Catalysed by histidinol-phosphate aminotransferase: hisC_1 (VspSTUT11_19040), hisC_2 (VspSTUT11_32300).
8) L-Histidinol phosphate => L-Histidinol. L-Histidinol phosphate + H2O <=> L-Histidinol + Orthophosphate (R03013, EC 3.1.3.15). Catalysed by imidazoleglycerol-phosphate dehydratase / histidinol-phosphatase: hisB.
9) L-Histidinol => L-Histidinal. L-Histidinol + NAD+ <=> L-Histidinal + NADH + H+ (R03012, EC 1.1.1.23). Catalysed by histidinol dehydrogenase: hisD (VspSTUT11_19050).
10) L-Histidinal => L-Histidine. L-Histidinal + H2O + NAD+ <=> L-Histidine + NADH + H+ (R01163, EC 1.1.1.23). Catalysed by histidinol dehydrogenase: hisD.

Shikimate pathway, phosphoenolpyruvate + erythrose-4P => chorismate (module M00022, complete in this genome)
1) Phosphoenolpyruvate + D-Erythrose 4-phosphate => 2-Dehydro-3-deoxy-D-arabino-heptonate 7-phosphate. Phosphoenolpyruvate + D-Erythrose 4-phosphate + H2O <=> 2-Dehydro-3-deoxy-D-arabino-heptonate 7-phosphate + Orthophosphate (R01826, EC 2.5.1.54). Catalysed by 3-deoxy-7-phosphoheptulonate synthase: VspSTUT11_16110, VspSTUT11_37910.
2) 2-Dehydro-3-deoxy-D-arabino-heptonate 7-phosphate => 3-Dehydroquinate. 2-Dehydro-3-deoxy-D-arabino-heptonate 7-phosphate <=> 3-Dehydroquinate + Orthophosphate (R03083, EC 4.2.3.4). Catalysed by 3-dehydroquinate synthase: aroB (VspSTUT11_02600).
3) 3-Dehydroquinate => 3-Dehydroshikimate. 3-Dehydroquinate <=> 3-Dehydroshikimate + H2O (R03084, EC 4.2.1.10). Catalysed by 3-dehydroquinate dehydratase II: aroQ (VspSTUT11_01410).
4) 3-Dehydroshikimate => Shikimate. Shikimate + NADP+ <=> 3-Dehydroshikimate + NADPH + H+ (R02413, EC 1.1.1.25). Catalysed by shikimate dehydrogenase: aroE (VspSTUT11_29240).
5) Shikimate => Shikimate 3-phosphate. ATP + Shikimate <=> ADP + Shikimate 3-phosphate (R02412, EC 2.7.1.71). Catalysed by shikimate kinase: aroK (VspSTUT11_02590).
6) Shikimate 3-phosphate => 5-O-(1-Carboxyvinyl)-3-phosphoshikimate. Phosphoenolpyruvate + Shikimate 3-phosphate <=> Orthophosphate + 5-O-(1-Carboxyvinyl)-3-phosphoshikimate (R03460, EC 2.5.1.19). Catalysed by 3-phosphoshikimate 1-carboxyvinyltransferase: aroA (VspSTUT11_20030).
7) 5-O-(1-Carboxyvinyl)-3-phosphoshikimate => Chorismate. 5-O-(1-Carboxyvinyl)-3-phosphoshikimate <=> Chorismate + Orthophosphate (R01714, EC 4.2.3.5). Catalysed by chorismate synthase: aroC (VspSTUT11_07620).

Ornithine biosynthesis, glutamate => ornithine (module M00028, complete in this genome)
1) L-Glutamate => N-Acetyl-L-glutamate. Acetyl-CoA + L-Glutamate <=> CoA + N-Acetyl-L-glutamate (R00259, EC 2.3.1.1). Catalysed by argininosuccinate lyase / amino-acid N-acetyltransferase: argH (VspSTUT11_02500); amino-acid N-acetyltransferase: argA (VspSTUT11_06020).
2) N-Acetyl-L-glutamate => N-Acetyl-L-glutamate 5-phosphate. ATP + N-Acetyl-L-glutamate <=> ADP + N-Acetyl-L-glutamate 5-phosphate (R02649, EC 2.7.2.8). Catalysed by acetylglutamate kinase: argB (VspSTUT11_02480).
3) N-Acetyl-L-glutamate 5-phosphate => N-Acetyl-L-glutamate 5-semialdehyde. N-Acetyl-L-glutamate 5-semialdehyde + Orthophosphate + NADP+ <=> N-Acetyl-L-glutamate 5-phosphate + NADPH + H+ (R03443, EC 1.2.1.38). Catalysed by N-acetyl-gamma-glutamyl-phosphate reductase: argC (VspSTUT11_02470).
4) N-Acetyl-L-glutamate 5-semialdehyde => N-Acetylornithine. N-Acetylornithine + 2-Oxoglutarate <=> N-Acetyl-L-glutamate 5-semialdehyde + L-Glutamate (R02283, EC 2.6.1.11). Catalysed by acetylornithine/N-succinyldiaminopimelate aminotransferase: argD.
5) N-Acetylornithine => L-Ornithine. N-Acetylornithine + H2O <=> Acetate + L-Ornithine (R00669, EC 3.5.1.16). Catalysed by acetylornithine deacetylase: argE (VspSTUT11_02460).

Glycolysis, core module involving three-carbon compounds (module M00002, complete in this genome)
1) Glycerone phosphate <=> D-Glyceraldehyde 3-phosphate. D-Glyceraldehyde 3-phosphate <=> Glycerone phosphate (R01015, EC 5.3.1.1). Catalysed by triosephosphate isomerase (TIM): tpiA (VspSTUT11_27170).
2) D-Glyceraldehyde 3-phosphate <=> 3-Phospho-D-glyceroyl phosphate. D-Glyceraldehyde 3-phosphate + Orthophosphate + NAD+ <=> 3-Phospho-D-glyceroyl phosphate + NADH + H+ (R01061, EC 1.2.1.12). Catalysed by glyceraldehyde 3-phosphate dehydrogenase (phosphorylating): VspSTUT11_08040.
3) 3-Phospho-D-glyceroyl phosphate <=> 3-Phospho-D-glycerate. ATP + 3-Phospho-D-glycerate <=> ADP + 3-Phospho-D-glyceroyl phosphate (R01512, EC 2.7.2.3). Catalysed by phosphoglycerate kinase: pgk (VspSTUT11_03910).
4) 3-Phospho-D-glycerate <=> 2-Phospho-D-glycerate. 2-Phospho-D-glycerate <=> 3-Phospho-D-glycerate (R01518, EC 5.4.2.12). Catalysed by 2,3-bisphosphoglycerate-independent phosphoglycerate mutase: gpmI (VspSTUT11_01860).
5) 2-Phospho-D-glycerate <=> Phosphoenolpyruvate. 2-Phospho-D-glycerate <=> Phosphoenolpyruvate + H2O (R00658, EC 4.2.1.11). Catalysed by enolase 1/2/3: eno (VspSTUT11_04270), VspSTUT11_13010.
6) Phosphoenolpyruvate => Pyruvate. Reaction R00200.

Tryptophan biosynthesis, chorismate => tryptophan (module M00023, complete in this genome)
1) Chorismate => Anthranilate. Chorismate + Ammonia <=> Anthranilate + Pyruvate + H2O (R00985, EC 4.1.3.27). Catalysed by anthranilate synthase component I: trpE (VspSTUT11_10470); anthranilate synthase component II: trpG (VspSTUT11_10460). Alternatively: Chorismate + L-Glutamine <=> Anthranilate + Pyruvate + L-Glutamate (R00986, EC 4.1.3.27). Catalysed by anthranilate synthase component I: trpE; anthranilate synthase component II: trpG.
2) Anthranilate => N-(5-Phospho-D-ribosyl)anthranilate. Reaction R01073.
3) N-(5-Phospho-D-ribosyl)anthranilate => 1-(2-Carboxyphenylamino)-1-deoxy-D-ribulose 5-phosphate. Reaction R03509.
4) 1-(2-Carboxyphenylamino)-1-deoxy-D-ribulose 5-phosphate => Indoleglycerol phosphate. Reaction R03508.
5) Indoleglycerol phosphate => L-Tryptophan. L-Serine + Indoleglycerol phosphate <=> L-Tryptophan + D-Glyceraldehyde 3-phosphate + H2O (R02722, EC 4.2.1.20). Catalysed by tryptophan synthase alpha chain: trpA (VspSTUT11_10420).

Proline biosynthesis, glutamate => proline (module M00015, complete in this genome)
1) L-Glutamate => L-Glutamyl 5-phosphate. ATP + L-Glutamate <=> ADP + L-Glutamyl 5-phosphate (R00239, EC 2.7.2.11). Catalysed by glutamate 5-kinase: proB (VspSTUT11_23210).
2) L-Glutamyl 5-phosphate => L-Glutamate 5-semialdehyde. L-Glutamate 5-semialdehyde + Orthophosphate + NADP+ <=> L-Glutamyl 5-phosphate + NADPH + H+ (R03313, EC 1.2.1.41). Catalysed by glutamate-5-semialdehyde dehydrogenase: proA (VspSTUT11_23200).
3) L-Glutamate 5-semialdehyde => (S)-1-Pyrroline-5-carboxylate. L-Glutamate 5-semialdehyde <=> (S)-1-Pyrroline-5-carboxylate + H2O (R03314). Non-enzymatic.
4) (S)-1-Pyrroline-5-carboxylate => L-Proline. L-Proline + NADP+ <=> (S)-1-Pyrroline-5-carboxylate + NADPH + H+ (R01251, EC 1.5.1.2). Catalysed by pyrroline-5-carboxylate reductase: proC (VspSTUT11_03760).

Arginine biosynthesis, ornithine => arginine (module M00844, complete in this genome)
1) Carbamoyl phosphate + L-Ornithine => L-Citrulline. Carbamoyl phosphate + L-Ornithine <=> Orthophosphate + L-Citrulline (R01398, EC 2.1.3.3). Catalysed by ornithine carbamoyltransferase: argF (VspSTUT11_03470).
2) L-Citrulline + L-Aspartate => N-(L-Arginino)succinate. ATP + L-Citrulline + L-Aspartate <=> AMP + Diphosphate + N-(L-Arginino)succinate (R01954, EC 6.3.4.5). Catalysed by argininosuccinate synthase: argG (VspSTUT11_02490).
3) N-(L-Arginino)succinate => L-Arginine + Fumarate. N-(L-Arginino)succinate <=> Fumarate + L-Arginine (R01086, EC 4.3.2.1). Catalysed by argininosuccinate lyase / amino-acid N-acetyltransferase: argH.

Isoleucine biosynthesis, pyruvate => 2-oxobutanoate (module M00535, partly present)
1) Pyruvate => (R)-2-Methylmalate. Reaction R07399.
2) (R)-2-Methylmalate => 2-Methylmaleate. (R)-2-Methylmalate <=> 2-Methylmaleate + H2O (R03896, EC 4.2.1.35). Catalysed by 3-isopropylmalate/(R)-2-methylmalate dehydratase large subunit: leuC (VspSTUT11_26230); 3-isopropylmalate/(R)-2-methylmalate dehydratase small subunit: leuD (VspSTUT11_26240).
3) 2-Methylmaleate => D-erythro-3-Methylmalate. 2-Methylmaleate + H2O <=> D-erythro-3-Methylmalate (R03898, EC 4.2.1.35). Catalysed by 3-isopropylmalate/(R)-2-methylmalate dehydratase large subunit: leuC; 3-isopropylmalate/(R)-2-methylmalate dehydratase small subunit: leuD.
4) D-erythro-3-Methylmalate => 2-Oxobutanoate. 2-Oxobutanoate + CO2 + NADH + H+ <=> D-erythro-3-Methylmalate + NAD+ (R00994, EC 1.1.1.85). Catalysed by 3-isopropylmalate dehydrogenase: leuB (VspSTUT11_26220).

Serine biosynthesis, glycerate-3P => serine (module M00020, partly present)
1) 3-Phospho-D-glycerate <=> 3-Phosphonooxypyruvate. Reaction R01513.
2) 3-Phosphonooxypyruvate <=> O-Phospho-L-serine. O-Phospho-L-serine + 2-Oxoglutarate <=> 3-Phosphonooxypyruvate + L-Glutamate (R04173, EC 2.6.1.52). Catalysed by phosphoserine aminotransferase: serC (VspSTUT11_18170).
3) O-Phospho-L-serine => L-Serine. O-Phospho-L-serine + H2O <=> L-Serine + Orthophosphate (R00582, EC 3.1.3.3). Catalysed by phosphoserine phosphatase: serB (VspSTUT11_05570).

Formaldehyde assimilation, ribulose monophosphate pathway (module M00345, partly present)
1) D-Ribulose 5-phosphate + Formaldehyde <=> D-arabino-Hex-3-ulose 6-phosphate. Reaction R05338.
2) D-arabino-Hex-3-ulose 6-phosphate <=> D-Fructose 6-phosphate. Reaction R05339.
3) D-Fructose 6-phosphate <=> D-Fructose 1,6-bisphosphate. ATP + D-Fructose 6-phosphate <=> ADP + D-Fructose 1,6-bisphosphate (R00756, EC 2.7.1.11). Catalysed by 6-phosphofructokinase 1: pfkA (VspSTUT11_01650).
4) D-Fructose 1,6-bisphosphate <=> D-Glyceraldehyde 3-phosphate. D-Fructose 1,6-bisphosphate <=> Glycerone phosphate + D-Glyceraldehyde 3-phosphate (R01068, EC 4.1.2.13). Catalysed by fructose-bisphosphate aldolase, class II: VspSTUT11_03920.

Further reactions
N-Acetyl-L-citrulline => L-Citrulline. N-Acetyl-L-citrulline + H2O <=> Acetate + L-Citrulline (R09107, EC 3.5.1.16). Catalysed by acetylornithine deacetylase: argE.
L-Threonine => 2-Oxobutanoate. L-Threonine <=> 2-Oxobutanoate + Ammonia (R00996, EC 4.3.1.19). Catalysed by threonine dehydratase: ilvA (VspSTUT11_29520).
L-Methionine => S-Adenosyl-L-methionine. Orthophosphate + Diphosphate + S-Adenosyl-L-methionine <=> ATP + L-Methionine + H2O (R00177, EC 2.5.1.6). Catalysed by S-adenosylmethionine synthetase: metK_1 (VspSTUT11_03870), metK_2 (VspSTUT11_17540).
S-Adenosyl-L-homocysteine => S-Ribosyl-L-homocysteine. S-Adenosyl-L-homocysteine + H2O <=> S-Ribosyl-L-homocysteine + Adenine (R00194, EC 3.2.2.9). Catalysed by adenosylhomocysteine nucleosidase: mtnN (VspSTUT11_25300).
D-Erythrose 4-phosphate + D-Fructose 6-phosphate <=> Sedoheptulose 7-phosphate + D-Glyceraldehyde 3-phosphate. Sedoheptulose 7-phosphate + D-Glyceraldehyde 3-phosphate <=> D-Erythrose 4-phosphate + D-Fructose 6-phosphate (R08575, EC 2.2.1.2). Catalysed by transaldolase: tal (VspSTUT11_37940).
D-Ribulose 5-phosphate <=> D-Ribose 5-phosphate. D-Ribose 5-phosphate <=> D-Ribulose 5-phosphate (R01056, EC 5.3.1.6). Catalysed by ribose 5-phosphate isomerase A: rpiA (VspSTUT11_03980).
Phenylpyruvate => L-Phenylalanine. L-Phenylalanine + 2-Oxoglutarate <=> Phenylpyruvate + L-Glutamate (R00694, EC 2.6.1.1, 2.6.1.9). Catalysed by aspartate aminotransferase: VspSTUT11_42560; histidinol-phosphate aminotransferase: hisC_1, hisC_2.
3-(4-Hydroxyphenyl)pyruvate => L-Tyrosine. L-Tyrosine + 2-Oxoglutarate <=> 3-(4-Hydroxyphenyl)pyruvate + L-Glutamate (R00734, EC 2.6.1.1, 2.6.1.9). Catalysed by aspartate aminotransferase: VspSTUT11_42560; histidinol-phosphate aminotransferase: hisC_1, hisC_2.
O-Acetyl-L-serine + Hydrogen sulfide => L-Cysteine. O-Acetyl-L-serine + Hydrogen sulfide <=> L-Cysteine + Acetate (R00897, EC 2.5.1.47). Catalysed by cysteine synthase: VspSTUT11_20880, VspSTUT11_22190.
D-Ribose 5-phosphate => 5-Phospho-alpha-D-ribose 1-diphosphate. ATP + D-Ribose 5-phosphate <=> AMP + 5-Phospho-alpha-D-ribose 1-diphosphate (R01049, EC 2.7.6.1). Catalysed by ribose-phosphate pyrophosphokinase: prs (VspSTUT11_22630).
3-Methyl-2-oxobutanoic acid => alpha-Isopropylmalate. alpha-Isopropylmalate + CoA <=> Acetyl-CoA + 3-Methyl-2-oxobutanoic acid + H2O (R01213, EC 2.3.3.13). Catalysed by 2-isopropylmalate synthase: leuA_1 (VspSTUT11_26210), leuA_2 (VspSTUT11_42410).
alpha-Isopropylmalate => (2R,3S)-3-Isopropylmalate. (2R,3S)-3-Isopropylmalate <=> alpha-Isopropylmalate (R10170, EC 4.2.1.33). Catalysed by 3-isopropylmalate/(R)-2-methylmalate dehydratase large subunit: leuC; 3-isopropylmalate/(R)-2-methylmalate dehydratase small subunit: leuD.
(2R,3S)-3-Isopropylmalate => 4-Methyl-2-oxopentanoate. (2R,3S)-3-Isopropylmalate + NAD+ <=> 4-Methyl-2-oxopentanoate + CO2 + NADH + H+ (R10052, EC 1.1.1.85). Catalysed by 3-isopropylmalate dehydrogenase: leuB.
L-Aspartate <=> Oxaloacetate. L-Aspartate + 2-Oxoglutarate <=> Oxaloacetate + L-Glutamate (R00355, EC 2.6.1.1). Catalysed by aspartate aminotransferase: VspSTUT11_42560.
L-Aspartate => L-Asparagine. ATP + L-Aspartate + L-Glutamine + H2O <=> AMP + Diphosphate + L-Asparagine + L-Glutamate (R00578, EC 6.3.5.4). Catalysed by asparagine synthase (glutamine-hydrolysing): asnB (VspSTUT11_21920).
L-Glutamine => L-Glutamate. 2 L-Glutamate + NADP+ <=> L-Glutamine + 2-Oxoglutarate + NADPH + H+ (R00114, EC 1.4.1.13). Catalysed by glutamate synthase (NADPH) small chain: gltD_1 (VspSTUT11_25260), gltD_2 (VspSTUT11_25280).
L-Threonine <=> Glycine. L-Threonine <=> Glycine + Acetaldehyde (R00751, EC 4.1.2.48). Catalysed by threonine aldolase: VspSTUT11_41960.
Glycine <=> L-Serine. 5,10-Methylenetetrahydrofolate + Glycine + H2O <=> Tetrahydrofolate + L-Serine (R00945, EC 2.1.2.1). Catalysed by glycine hydroxymethyltransferase: glyA1 (VspSTUT11_22860), glyA2_1 (VspSTUT11_43770), glyA2_2 (VspSTUT11_45430).
L-Serine => Pyruvate. L-Serine <=> Pyruvate + Ammonia (R00220, EC 4.3.1.19). Catalysed by threonine dehydratase: ilvA.
2-Oxoglutarate <=> L-Glutamate. L-Alanine + 2-Oxoglutarate <=> Pyruvate + L-Glutamate (R00258, EC 2.6.1.2). Catalysed by alanine-synthesizing transaminase: VspSTUT11_21050.
(S)-1-Pyrroline-5-carboxylate => L-Proline. L-Proline + NAD+ <=> (S)-1-Pyrroline-5-carboxylate + NADH + H+ (R01248, EC 1.5.1.2). Catalysed by pyrroline-5-carboxylate reductase: proC.
O-Phospho-L-serine => L-Cysteine. O-Phospho-L-serine + Hydrogen sulfide <=> L-Cysteine + Orthophosphate (R07274, EC 2.5.1.47). Catalysed by cysteine synthase: VspSTUT11_20880, VspSTUT11_22190.
L-Phenylalanine => L-Tyrosine. Tetrahydrobiopterin + L-Phenylalanine + Oxygen <=> Dihydrobiopterin + L-Tyrosine + H2O (R01795, EC 1.14.16.1). Catalysed by phenylalanine-4-hydroxylase: phhA (VspSTUT11_29820).
L-Histidinol => L-Histidine. L-Histidinol + 2 NAD+ + H2O <=> L-Histidine + 2 NADH + 2 H+ (R01158, EC 1.1.1.23). Catalysed by histidinol dehydrogenase: hisD.

Modules complete in this genome
Valine/isoleucine biosynthesis, pyruvate => valine / 2-oxobutanoate => isoleucine (M00019)
Cysteine biosynthesis, serine => cysteine (M00021)
Shikimate pathway, phosphoenolpyruvate + erythrose-4P => chorismate (M00022)
Tryptophan biosynthesis, chorismate => tryptophan (M00023)
Histidine biosynthesis, PRPP => histidine (M00026)
Ornithine biosynthesis, glutamate => ornithine (M00028)
Ectoine biosynthesis, aspartate => ectoine (M00033)
Glycolysis, core module involving three-carbon compounds (M00002)
PRPP biosynthesis, ribose-5P => PRPP (M00005)
Pentose phosphate pathway, non-oxidative phase, fructose-6P => ribose-5P (M00007)
Proline biosynthesis, glutamate => proline (M00015)
Lysine biosynthesis, succinyl-DAP pathway, aspartate => lysine (M00016)
Methionine biosynthesis, aspartate => homoserine => methionine (M00017)
Isoleucine biosynthesis, threonine => 2-oxobutanoate => isoleucine (M00570)
Leucine biosynthesis, 2-oxoisovalerate => 2-oxoisocaproate (M00432)
Arginine biosynthesis, ornithine => arginine (M00844)
